Phenylpropanoid biosynthesis in Zea mays
Subsystem of Evidenced-Zma-Model_SEED_model (cropsinsilico/tissue-specific-FBA-models), a genome-scale metabolic model of Zea mays. It holds 32 reactions and 71 genes.
The model file names no subsystems; reactions are grouped by the subsystem or pathway that their identifiers have in BiGG, VMH, KEGG or MetaCyc, so a group may be only a fragment of its pathway.

- p-Coumaraldehyde + NADP + CoA ⇌ NADPH + H+ + 4-Coumaroyl-CoA in the cytosol_0. 4-Hydroxycinnamyl aldehyde NADP oxidoreductase CoA-hydroxycinnamoylating (EC 1.2.1.44), encoded by GRMZM2G131205_T07.CDS or GRMZM2G131836_T01.CDS or GRMZM2G131836_T02.CDS or GRMZM2G131205_T05.CDS or GRMZM2G017285_T01.CDS or GRMZM2G131205_T02.CDS or GRMZM2G131205_T08.CDS or GRMZM2G131205_T03.CDS or GRMZM2G131205_T01.CDS or GRMZM2G057328_T01.CDS or GRMZM2G131205_T06.CDS or GRMZM2G131205_T04.CDS.
- Shikimate + 4-Coumaroyl-CoA → CoA + 4-Coumaroylshikimate in the cytosol_0. 4-Coumaroyl-CoA:shikimate O-(hydroxycinnamoyl)transferase (EC 2.3.1.133), encoded by GRMZM2G035584_T01.CDS or GRMZM2G035584_T06.CDS or GRMZM2G158083_T02.CDS or GRMZM2G035584_T05.CDS or GRMZM2G035584_T03.CDS or GRMZM2G035584_T02.CDS or GRMZM2G035584_T04.CDS or GRMZM2G035584_T07.CDS or GRMZM2G158083_T01.CDS.
- NADPH + 4-Coumaroylshikimate + H+ + O2 → H2O + (3R,4R,5R)-5-{[(2E)-3-(3,4-dihydroxyphenyl)prop-2-enoyl]oxy}-3,4-dihydroxycyclohex-1-ene-1-carboxylate + NADP in the cytosol_0. RXN-2581 (EC 1.14.13.36), encoded by GRMZM2G138074_T03.CDS or GRMZM2G138074_T02.CDS or GRMZM2G138074_T04.CDS or GRMZM2G140817_T01.CDS or GRMZM2G138074_T05.CDS or GRMZM2G138074_T01.CDS.
- (3R,4R,5R)-5-{[(2E)-3-(3,4-dihydroxyphenyl)prop-2-enoyl]oxy}-3,4-dihydroxycyclohex-1-ene-1-carboxylate + CoA ⇌ Shikimate + Caffeoyl-CoA in the cytosol_0. RXN-2621 (EC 3.1.2.-), encoded by GRMZM2G035584_T01.CDS or GRMZM2G035584_T06.CDS or GRMZM2G158083_T02.CDS or GRMZM2G035584_T05.CDS or GRMZM2G035584_T03.CDS or GRMZM2G035584_T02.CDS or GRMZM2G035584_T04.CDS or GRMZM2G035584_T07.CDS or GRMZM2G158083_T01.CDS.
- Quinate + Caffeoyl-CoA ⇌ Chlorogenate + CoA in the cytosol_0. Caffeoyl-CoA quinate O-3 4-dihydroxycinnamoyltransferase (EC 2.3.1.133), encoded by GRMZM2G035584_T01.CDS or GRMZM2G035584_T06.CDS or GRMZM2G158083_T02.CDS or GRMZM2G035584_T05.CDS or GRMZM2G035584_T03.CDS or GRMZM2G035584_T02.CDS or GRMZM2G035584_T04.CDS or GRMZM2G035584_T07.CDS or GRMZM2G158083_T01.CDS.
- Quinate + 4-Coumaroyl-CoA → p-Coumaroyl quinic acid + CoA in the cytosol_0. p-coumaroyl-CoA:quinate hydroxycinnamoyltransferase (EC 2.3.1.133), encoded by GRMZM2G035584_T01.CDS or GRMZM2G035584_T06.CDS or GRMZM2G158083_T02.CDS or GRMZM2G035584_T05.CDS or GRMZM2G035584_T03.CDS or GRMZM2G035584_T02.CDS or GRMZM2G035584_T04.CDS or GRMZM2G035584_T07.CDS or GRMZM2G158083_T01.CDS.
- NADPH + H+ + O2 + p-Coumaroyl quinic acid → Chlorogenate + NADP + H2O in the cytosol_0. trans-5-O-4-coumaroyl-D-quinate NADPH oxygen oxidoreductase 3-hydorxylating (EC 1.14.13.36), encoded by GRMZM2G138074_T03.CDS or GRMZM2G138074_T02.CDS or GRMZM2G138074_T04.CDS or GRMZM2G140817_T01.CDS or GRMZM2G138074_T05.CDS or GRMZM2G138074_T01.CDS.
- ATP + Caffeate + CoA → PPi + AMP + Caffeoyl-CoA + H+ in the cytosol_0. Caffeate CoA ligase AMP-forming (EC 6.2.1.12), encoded by GRMZM2G054013_T03.CDS or GRMZM2G054013_T02.CDS or GRMZM2G054013_T04.CDS or GRMZM2G055320_T03.CDS or GRMZM2G174732_T02.CDS or GRMZM2G174732_T03.CDS or GRMZM2G054013_T01.CDS or GRMZM2G055320_T01.CDS or GRMZM2G054013_T05.CDS or GRMZM2G174732_T01.CDS or GRMZM2G075333_T02.CDS or GRMZM2G055320_T02.CDS or GRMZM2G075333_T01.CDS.
- NADP + Cinnamaldehyde + CoA ⇌ Cinnamoyl-CoA + NADPH + H+ in the cytosol_0. cinnamaldehyde:NADP+ oxidoreductase (CoA-cinnamoylating) (EC 1.2.1.44), encoded by GRMZM2G131205_T07.CDS or GRMZM2G131836_T01.CDS or GRMZM2G131836_T02.CDS or GRMZM2G131205_T05.CDS or GRMZM2G131205_T02.CDS or GRMZM2G131205_T08.CDS or GRMZM2G131205_T03.CDS or GRMZM2G057328_T01.CDS or GRMZM2G131205_T01.CDS or GRMZM2G131205_T06.CDS or GRMZM2G131205_T04.CDS.
- Coniferol + NADP ⇌ Ferulaldehyde + NADPH + H+ in the cytosol_0. coniferyl alcohol:NADP+ oxidoreductase (EC 1.1.1.194), encoded by GRMZM2G700188_T05.CDS or GRMZM2G700188_T01.CDS or GRMZM2G090980_T06.CDS or GRMZM2G046070_T01.CDS or GRMZM2G090980_T03.CDS or GRMZM2G443445_T01.CDS or GRMZM2G090980_T04.CDS or GRMZM5G844562_T01.CDS or AC234163.1_FGT002.CDS or GRMZM2G700188_T03.CDS or GRMZM2G046070_T03.CDS or GRMZM2G046070_T02.CDS or GRMZM2G700188_T02.CDS or GRMZM5G844562_T03.CDS or GRMZM2G090980_T02.CDS or GRMZM2G700188_T04.CDS or GRMZM5G844562_T02.CDS or GRMZM2G090980_T01.CDS or GRMZM2G118610_T01.CDS or GRMZM2G090980_T05.CDS.
- Ferulaldehyde + NADP + CoA ⇌ NADPH + H+ + Feruloyl-CoA in the cytosol_0. Coniferyl aldehyde NADP oxidoreductase CoA-feruloylating (EC 1.2.1.44), encoded by GRMZM2G131205_T07.CDS or GRMZM2G131836_T01.CDS or GRMZM2G131836_T02.CDS or GRMZM2G131205_T05.CDS or GRMZM2G017285_T01.CDS or GRMZM2G131205_T02.CDS or GRMZM2G131205_T08.CDS or GRMZM2G131205_T03.CDS or GRMZM2G131205_T01.CDS or GRMZM2G057328_T01.CDS or GRMZM2G131205_T06.CDS or GRMZM2G131205_T04.CDS.
- Ferulaldehyde + H2O + NAD ⇌ NADH + 2 H+ + Ferulate in the cytosol_0. Coniferyl aldehyde:NAD oxidoreductase (EC 1.2.1.68), encoded by GRMZM2G097706_T03.CDS or GRMZM2G122172_T01.CDS or GRMZM2G071021_T02.CDS or GRMZM2G097706_T01.CDS or GRMZM2G407949_T01.CDS or GRMZM2G097706_T02.CDS or GRMZM2G071021_T01.CDS or GRMZM2G071021_T03.CDS.
- ATP + Ferulate + CoA → PPi + Feruloyl-CoA + AMP + H+ in the cytosol_0. Ferulate:CoA ligase (AMP-forming) (EC 6.2.1.12), encoded by GRMZM2G054013_T03.CDS or GRMZM2G054013_T02.CDS or GRMZM2G054013_T04.CDS or GRMZM2G055320_T03.CDS or GRMZM2G174732_T02.CDS or GRMZM2G174732_T03.CDS or GRMZM2G054013_T01.CDS or GRMZM2G055320_T01.CDS or GRMZM2G054013_T05.CDS or GRMZM2G174732_T01.CDS or GRMZM2G075333_T02.CDS or GRMZM2G055320_T02.CDS or GRMZM2G075333_T01.CDS.
- Caffeate + S-Adenosyl-L-methionine ⇌ S-Adenosyl-homocysteine + Ferulate + H+ in the cytosol_0. S-Adenosyl-L-methionine 3 4-dihydroxy-trans-cinnamate 3-O-methyltransferase (EC 2.1.1.68), encoded by AC196475.3_FGT004.CDS.
- NADPH + H+ + O2 + Ferulate → NADP + H2O + 5-Hydroxyferulate in the cytosol_0. rxn02554 (EC 1.14.13.-), encoded by AC210173.4_FGT005.CDS or GRMZM2G100158_T01.CDS.
- Ferulaldehyde + NADP + H2O ⇌ NADPH + 2 H+ + Ferulate in the cytosol_0. Coniferyl aldehyde:NADP oxidoreductase (EC 1.2.1.68), encoded by GRMZM2G097706_T03.CDS or GRMZM2G122172_T01.CDS or GRMZM2G071021_T02.CDS or GRMZM2G097706_T01.CDS or GRMZM2G407949_T01.CDS or GRMZM2G097706_T02.CDS or GRMZM2G071021_T01.CDS or GRMZM2G071021_T03.CDS.
- Ferulaldehyde + NADPH + H+ + O2 → 5-Hydroxyconiferaldehyde + NADP + H2O in the cytosol_0. rxn04426 (EC 1.14.13.-), encoded by AC210173.4_FGT005.CDS or GRMZM2G100158_T01.CDS.
- Coniferol + NADP ⇌ Ferulaldehyde + NADPH + H+ in the cell_Wall_0. coniferyl alcohol:NADP+ oxidoreductase (EC 1.1.1.194), encoded by GRMZM5G844562_T02.CDS or GRMZM5G844562_T03.CDS or GRMZM5G844562_T01.CDS.
- Caffeate + S-Adenosyl-L-methionine ⇌ S-Adenosyl-homocysteine + Ferulate + H+ in the nucleus_0. S-Adenosyl-L-methionine 3 4-dihydroxy-trans-cinnamate 3-O-methyltransferase n0 (EC 2.1.1.68), encoded by AC196475.3_FGT004.CDS.
- NADPH + H+ + O2 + Ferulate → NADP + H2O + 5-Hydroxyferulate in the endoplasmic_Reticulum_0. R07440 (EC 1.14.13.-), encoded by AC210173.4_FGT005.CDS or GRMZM2G100158_T01.CDS.
- NADP + Sinapyl alcohol ⇌ NADPH + H+ + Sinapaldehyde in the cytosol_0. Sinapyl alcohol:NADP+ oxidoreductase (EC 1.1.1.195), encoded by GRMZM2G700188_T05.CDS or GRMZM2G700188_T01.CDS or GRMZM2G090980_T06.CDS or GRMZM2G046070_T01.CDS or GRMZM2G090980_T03.CDS or GRMZM2G443445_T01.CDS or GRMZM2G090980_T04.CDS or GRMZM5G844562_T01.CDS or AC234163.1_FGT002.CDS or GRMZM2G700188_T03.CDS or GRMZM2G046070_T03.CDS or GRMZM2G046070_T02.CDS or GRMZM2G700188_T02.CDS or GRMZM5G844562_T03.CDS or GRMZM2G090980_T02.CDS or GRMZM2G700188_T04.CDS or GRMZM5G844562_T02.CDS or GRMZM2G090980_T01.CDS or GRMZM2G118610_T01.CDS or GRMZM2G090980_T05.CDS.
- Sinapaldehyde + NADP + H2O ⇌ NADPH + 2 H+ + Sinapate in the cytosol_0. sinapoyl aldehyde:NADP oxidoreductase (EC 1.2.1.68), encoded by GRMZM2G097706_T03.CDS or GRMZM2G122172_T01.CDS or GRMZM2G071021_T02.CDS or GRMZM2G097706_T01.CDS or GRMZM2G407949_T01.CDS or GRMZM2G097706_T02.CDS or GRMZM2G071021_T01.CDS or GRMZM2G071021_T03.CDS.
- Sinapaldehyde + H2O + NAD → NADH + 2 H+ + Sinapate in the cytosol_0. sinapoyl aldehyde:NAD oxidoreductase (EC 1.2.1.68), encoded by unknown gene.
- NADP + Sinapyl alcohol ⇌ NADPH + H+ + Sinapaldehyde in the cell_Wall_0. Sinapyl alcohol:NADP+ oxidoreductase (EC 1.1.1.195), encoded by GRMZM5G844562_T02.CDS or GRMZM5G844562_T03.CDS or GRMZM5G844562_T01.CDS.
- p-Coumaraldehyde + NADPH + H+ ⇌ p-Coumaryl alcohol + NADP in the cytosol_0. 4-Coumaryl alcohol:NADP+ oxidoreductase (EC 1.1.1.195), encoded by GRMZM2G700188_T05.CDS or GRMZM2G700188_T01.CDS or GRMZM2G090980_T06.CDS or GRMZM2G046070_T01.CDS or GRMZM2G090980_T03.CDS or GRMZM2G443445_T01.CDS or GRMZM2G090980_T04.CDS or GRMZM5G844562_T01.CDS or AC234163.1_FGT002.CDS or GRMZM2G700188_T03.CDS or GRMZM2G046070_T03.CDS or GRMZM2G046070_T02.CDS or GRMZM2G700188_T02.CDS or GRMZM5G844562_T03.CDS or GRMZM2G090980_T02.CDS or GRMZM2G700188_T04.CDS or GRMZM5G844562_T02.CDS or GRMZM2G090980_T01.CDS or GRMZM2G118610_T01.CDS or GRMZM2G090980_T05.CDS.
- p-Coumaraldehyde + NADPH + H+ ⇌ p-Coumaryl alcohol + NADP in the cell_Wall_0. 4-Coumaryl alcohol:NADP+ oxidoreductase (EC 1.1.1.195), encoded by GRMZM5G844562_T02.CDS or GRMZM5G844562_T03.CDS or GRMZM5G844562_T01.CDS.
- NADPH + H+ + O2 + p-Coumaroyl quinic acid → Chlorogenate + NADP + H2O in the endoplasmic_Reticulum_0. trans-5-O-4-coumaroyl-D-quinate NADPH oxygen oxidoreductase 3-hydroxylating r0 (EC 1.14.13.36), encoded by GRMZM2G138074_T03.CDS or GRMZM2G138074_T02.CDS or GRMZM2G138074_T04.CDS or GRMZM2G140817_T01.CDS or GRMZM2G138074_T05.CDS or GRMZM2G138074_T01.CDS.
- Ferulaldehyde + NADPH + H+ + O2 → 5-Hydroxyconiferaldehyde + NADP + H2O in the endoplasmic_Reticulum_0. R06572 (EC 1.14.13.-), encoded by AC210173.4_FGT005.CDS or GRMZM2G100158_T01.CDS.
- NADPH + 4-Coumaroylshikimate + H+ + O2 → H2O + (3R,4R,5R)-5-{[(2E)-3-(3,4-dihydroxyphenyl)prop-2-enoyl]oxy}-3,4-dihydroxycyclohex-1-ene-1-carboxylate + NADP in the endoplasmic_Reticulum_0. RXN-2581 (EC 1.14.13.36), encoded by GRMZM2G138074_T03.CDS or GRMZM2G138074_T02.CDS or GRMZM2G138074_T04.CDS or GRMZM2G140817_T01.CDS or GRMZM2G138074_T05.CDS or GRMZM2G138074_T01.CDS.
- Shikimate + 4-Coumaroyl-CoA → 4-Coumaroylshikimate + CoA in the nucleus_0. 2.3.1.133-RXN, encoded by GRMZM2G035584_T01.CDS or GRMZM2G035584_T06.CDS or GRMZM2G158083_T02.CDS or GRMZM2G035584_T05.CDS or GRMZM2G035584_T03.CDS or GRMZM2G035584_T02.CDS or GRMZM2G035584_T04.CDS or GRMZM2G035584_T07.CDS or GRMZM2G158083_T01.CDS.
- Quinate + 4-Coumaroyl-CoA → p-Coumaroyl quinic acid + CoA in the nucleus_0. RXN-2601 (EC 2.3.1.133), encoded by GRMZM2G035584_T01.CDS or GRMZM2G035584_T06.CDS or GRMZM2G158083_T02.CDS or GRMZM2G035584_T05.CDS or GRMZM2G035584_T03.CDS or GRMZM2G035584_T02.CDS or GRMZM2G035584_T04.CDS or GRMZM2G035584_T07.CDS or GRMZM2G158083_T01.CDS.
- ATP + CoA + (E)-Cinnamate → Cinnamoyl-CoA + PPi + AMP + H+ in the cytosol_0. trans-Cinnamate:CoA ligase (AMP-forming) (EC 6.2.1.12), encoded by unknown gene.